Organism: Rattus norvegicus
Category: Metabolic

Steps
1. NADH + Dihydroxyacetone phosphate + Hydrogen Ion => NAD + Glycerol 3-phosphate; catalyst: Glycerol-3-phosphate dehydrogenase [NAD(+)], cytoplasmic (Gpd1l)
2. Heneicosanoyl-CoA + Glycerol 3-phosphate => Coenzyme A + LPA(21:0/0:0); catalyst: Glycerol-3-phosphate acyltransferase 2, mitochondrial (Gpat2)
3. Transport: LPA(21:0/0:0) [Mitochondrial Outer Membrane] => LPA(21:0/0:0) [Endoplasmic Reticulum Membrane]
4. Heneicosanoyl-CoA + LPA(21:0/0:0) => Coenzyme A + PA(21:0/21:0); catalyst: 1-acylglycerol-3-phosphate O-acyltransferase 1
5. Water + PA(21:0/21:0) => Phosphate + DG(21:0/21:0/0:0); catalyst: Lipin 2
6. Isododecanoyl-CoA + DG(21:0/21:0/0:0) => Coenzyme A + TG(21:0/21:0/i-12:0); catalyst: Diacylglycerol O-acyltransferase (Dgat1)

Linked pathways
Glycolysis via Dihydroxyacetone phosphate

Proteins
Glycerol-3-phosphate dehydrogenase [NAD(+)] (Gpd1l, D3ZAP9); Glycerol-3-phosphate acyltransferase 2, mitochondrial (Gpat2, D3ZI76); 1-acylglycerol-3-phosphate O-acyltransferase 1; Lipin 2; Diacylglycerol O-acyltransferase 1 (Dgat1, Q9ERM3)

Metabolites
Coenzyme A; DG(21:0/21:0/0:0); Dihydroxyacetone phosphate; Glycerol 3-phosphate; Heneicosanoyl-CoA; Hydrogen Ion; Isododecanoyl-CoA; LPA(21:0/0:0); NAD; NADH; PA(21:0/21:0); Phosphate; TG(21:0/21:0/i-12:0); Water

Summary
A triglyceride (TG, triacylglycerol, TAG, or triacylglyceride) is an ester derived from glycerol and three fatty acids. Triglycerides are the main constituents of body fat in humans and other animals, as well as vegetable fat. They are also present in the blood to enable the bidirectional transference of adipose fat and blood glucose from the liver, and are a major component of human skin oils (Wikipedia). De novo biosynthesis of triglycerides is also known as the phosphatidic acid pathway, and it is mainly associated with the liver and adipose tissue. All membrane-localized enzymes are coloured dark green in the image. First, dihydroxyacetone phosphate (or glycerone phosphate) from glycolysis is used by the cytosolic enzyme glycerol-3-phosphate dehydrogenase [NAD(+)] to synthesize sn-glycerol 3-phosphate. Second, the mitochondrial outer membrane enzyme glycerol-3-phosphate acyltransferase esterifies an acyl-group to the sn-1 position of sn-glycerol 3-phosphate to form 1-acyl-sn-glycerol 3-phosphate (lysophosphatidic acid or LPA). The next three steps are localized to the endoplasmic reticulum membrane. The enzyme 1-acyl-sn-glycerol-3-phosphate acyltransferase converts LPA into phosphatidic acid (1,2-diacyl-sn-glycerol 3-phosphate) by esterifying an acyl-group to the sn-2 position of the glycerol backbone. Next, magnesium-dependent phosphatidate phosphatase catalyzes the conversion of phosphatidic acid into diacylglycerol. Last, the enzyme diacylglycerol O-acyltransferase synthesizes triacylglycerol from diacylglycerol and a fatty acyl-CoA.

Pathway: De Novo Triacylglycerol Biosynthesis TG(21:0/21:0/i-12:0) (SMP0105854, PW106895)